AGORA2 Klebsiella pneumoniae subsp pneumoniae Ecl8: Fatty acid synthesis (part 2 of 2)
Organism: Klebsiella pneumoniae subsp pneumoniae Ecl8
137 reactions and 20 genes.
Reactions are grouped by the subsystem they have in other AGORA2 strains.

68. 4-methyl-3-hydroxy-hexanoyl-ACP hydro-lyase, EC 4.2.1.59
   4-methyl-3-hydroxy-hexanoyl-ACP => 4-methyl-trans-hex-2-enoyl-ACP + Water  (cytoplasm)
   MetaNetX MNXR27635

69. 4-methyl-trans-hex-2-enoyl-ACPNAD+ oxidoreductase (A-specific), EC 1.3.1.9
   4-methyl-trans-hex-2-enoyl-ACP + proton + Nicotinamide adenine dinucleotide - reduced => 4-methyl-hexanoyl-ACP + Nicotinamide adenine dinucleotide  (cytoplasm)
   Genes: BN373_RS15110
   MetaNetX MNXR27707

70. 4-methyl-hexanoyl-ACPmalonyl-[acyl-carrier-protein] C-acyltransferase (decarboxylating), EC 2.3.1.41
   4-methyl-hexanoyl-ACP + proton + Malonyl-[acyl-carrier protein] => 6-methyl-3-oxo-octanoyl-ACP + acyl carrier protein + Carbon dioxide  (cytoplasm)
   Genes: BN373_RS16125 and BN373_RS16105
   MetaNetX MNXR47555

71. 6-methyl-3-oxo-octanoyl-ACPNADP+ oxidoreductase, EC 1.1.1.100
   6-methyl-3-oxo-octanoyl-ACP + proton + Nicotinamide adenine dinucleotide phosphate - reduced <=> 6-methyl-3-hydroxy-octanoyl-ACP + Nicotinamide adenine dinucleotide phosphate  (cytoplasm)
   Genes: BN373_RS16115 or BN373_RS17635 or BN373_RS13370 or BN373_RS18785 or BN373_RS11755
   MetaNetX MNXR27638

72. 6-methyl-3-hydroxy-octanoyl-ACP hydro-lyase, EC 4.2.1.59
   6-methyl-3-hydroxy-octanoyl-ACP => 6-methyl-trans-oct-2-enoyl-ACP + Water  (cytoplasm)
   MetaNetX MNXR27639

73. 6-methyl-trans-oct-2-enoyl-ACPNAD+ oxidoreductase (A-specific), EC 1.3.1.9
   6-methyl-trans-oct-2-enoyl-ACP + proton + Nicotinamide adenine dinucleotide - reduced => 6-methyl-octanoyl-ACP + Nicotinamide adenine dinucleotide  (cytoplasm)
   Genes: BN373_RS15110
   MetaNetX MNXR27708

74. 6-methyl-octanoyl-ACPmalonyl-[acyl-carrier-protein] C-acyltransferase (decarboxylating), EC 2.3.1.41
   6-methyl-octanoyl-ACP + proton + Malonyl-[acyl-carrier protein] => 8-methyl-3-oxo-decanoyl-ACP + acyl carrier protein + Carbon dioxide  (cytoplasm)
   Genes: BN373_RS16125 and BN373_RS16105
   MetaNetX MNXR47556

75. 8-methyl-3-oxo-decanoyl-ACPNADP+ oxidoreductase, EC 1.1.1.100
   8-methyl-3-oxo-decanoyl-ACP + proton + Nicotinamide adenine dinucleotide phosphate - reduced <=> 8-methyl-3-hydroxy-decanoyl-ACP + Nicotinamide adenine dinucleotide phosphate  (cytoplasm)
   Genes: BN373_RS11755 or BN373_RS13370 or BN373_RS18785 or BN373_RS16115 or BN373_RS17635
   MetaNetX MNXR27642

76. 8-methyl-3-hydroxy-decanoyl-ACP hydro-lyase, EC 4.2.1.59
   8-methyl-3-hydroxy-decanoyl-ACP => 8-methyl-trans-dec-2-enoyl-ACP + Water  (cytoplasm)
   MetaNetX MNXR27643

77. 8-methyl-trans-dec-2-enoyl-ACPNAD+ oxidoreductase (A-specific), EC 1.3.1.9
   8-methyl-trans-dec-2-enoyl-ACP + proton + Nicotinamide adenine dinucleotide - reduced => 8-methyl-decanoyl-ACP + Nicotinamide adenine dinucleotide  (cytoplasm)
   Genes: BN373_RS15110
   MetaNetX MNXR27709

78. 8-methyl-decanoyl-ACPmalonyl-[acyl-carrier-protein] C-acyltransferase (decarboxylating), EC 2.3.1.41
   8-methyl-decanoyl-ACP + proton + Malonyl-[acyl-carrier protein] => 10-methyl-3-oxo-dodecanoyl-ACP + acyl carrier protein + Carbon dioxide  (cytoplasm)
   Genes: BN373_RS16105 and BN373_RS16125
   MetaNetX MNXR47557

79. 10-methyl-3-oxo-dodecanoyl-ACPNADP+ oxidoreductase, EC 1.1.1.100
   10-methyl-3-oxo-dodecanoyl-ACP + proton + Nicotinamide adenine dinucleotide phosphate - reduced <=> 10-methyl-3-hydroxy-dodecanoyl-ACP + Nicotinamide adenine dinucleotide phosphate  (cytoplasm)
   Genes: BN373_RS11755 or BN373_RS17635 or BN373_RS16115 or BN373_RS18785 or BN373_RS13370
   MetaNetX MNXR27646

80. 10-methyl-3-hydroxy-dodecanoyl-ACP hydro-lyase, EC 4.2.1.59
   10-methyl-3-hydroxy-dodecanoyl-ACP => 10-methyl-trans-dodec-2-enoyl-ACP + Water  (cytoplasm)
   MetaNetX MNXR27647

81. 10-methyl-trans-dodec-2-enoyl-ACPNAD+ oxidoreductase (A-specific), EC 1.3.1.9
   10-methyl-trans-dodec-2-enoyl-ACP + proton + Nicotinamide adenine dinucleotide - reduced => 10-methyl-dodecanoyl-ACP + Nicotinamide adenine dinucleotide  (cytoplasm)
   Genes: BN373_RS15110
   MetaNetX MNXR27710

82. 4-methyl-pentanoyl-ACPmalonyl-[acyl-carrier-protein] C-acyltransferase (decarboxylating), EC 2.3.1.41
   4-methyl-pentanoyl-ACP + proton + Malonyl-[acyl-carrier protein] => 6-methyl-3-oxo-heptanoyl-ACP + acyl carrier protein + Carbon dioxide  (cytoplasm)
   Genes: BN373_RS16105 and BN373_RS16125
   MetaNetX MNXR47569

83. 6-methyl-3-oxo-heptanoyl-ACPNADP+ oxidoreductase, EC 1.1.1.100
   6-methyl-3-oxo-heptanoyl-ACP + proton + Nicotinamide adenine dinucleotide phosphate - reduced <=> 6-methyl-3-hydroxy-heptanoyl-ACP + Nicotinamide adenine dinucleotide phosphate  (cytoplasm)
   Genes: BN373_RS11755 or BN373_RS13370 or BN373_RS18785 or BN373_RS16115 or BN373_RS17635
   MetaNetX MNXR27688

84. 3-oxoacyl-[acyl-carrier-protein] synthase (n-C6:0), EC 2.3.1.41
   Butyryl-ACP (n-C4:0ACP) + proton + Malonyl-[acyl-carrier protein] => 3-Oxohexanoyl-[acyl-carrier protein] + acyl carrier protein + Carbon dioxide  (cytoplasm)
   Genes: (BN373_RS16125 and BN373_RS16105) or BN373_RS08330
   MetaNetX MNXR81385

85. 3-oxoacyl-[acyl-carrier-protein] reductase (n-C6:0), EC 1.1.1.100
   3-Oxohexanoyl-[acyl-carrier protein] + proton + Nicotinamide adenine dinucleotide phosphate - reduced <=> (R)-3-Hydroxyhexanoyl-[acyl-carrier protein] + Nicotinamide adenine dinucleotide phosphate  (cytoplasm)
   Genes: BN373_RS11755 or BN373_RS16115 or BN373_RS17635 or BN373_RS13370 or BN373_RS18785
   MetaNetX MNXR68190

86. 3-hydroxyacyl-[acyl-carrier-protein] dehydratase (n-C6:0), EC 4.2.1.59
   (R)-3-Hydroxyhexanoyl-[acyl-carrier protein] => Water + trans-Hex-2-enoyl-[acyl-carrier protein]  (cytoplasm)
   MetaNetX MNXR68177

87. enoyl-[acyl-carrier-protein] reductase (NADH) (n-C6:0), EC 1.3.1.9
   proton + Nicotinamide adenine dinucleotide - reduced + trans-Hex-2-enoyl-[acyl-carrier protein] => Hexanoyl-ACP (n-C6:0ACP) + Nicotinamide adenine dinucleotide  (cytoplasm)
   Genes: BN373_RS15110
   MetaNetX MNXR68780

88. 3-oxoacyl-[acyl-carrier-protein] synthase (n-C8:0), EC 2.3.1.41
   proton + Hexanoyl-ACP (n-C6:0ACP) + Malonyl-[acyl-carrier protein] => 3-Oxooctanoyl-[acyl-carrier protein] + acyl carrier protein + Carbon dioxide  (cytoplasm)
   Genes: (BN373_RS16105 and BN373_RS16125) or BN373_RS08330
   MetaNetX MNXR81386

89. 3-oxoacyl-[acyl-carrier-protein] reductase (n-C8:0), EC 1.1.1.100
   3-Oxooctanoyl-[acyl-carrier protein] + proton + Nicotinamide adenine dinucleotide phosphate - reduced <=> (R)-3-Hydroxyoctanoyl-[acyl-carrier protein] + Nicotinamide adenine dinucleotide phosphate  (cytoplasm)
   Genes: BN373_RS11755 or BN373_RS17635 or BN373_RS16115 or BN373_RS18785 or BN373_RS13370
   MetaNetX MNXR68191

90. 3-hydroxyacyl-[acyl-carrier-protein] dehydratase (n-C8:0), EC 4.2.1.59
   (R)-3-Hydroxyoctanoyl-[acyl-carrier protein] => Water + trans-Oct-2-enoyl-[acyl-carrier protein]  (cytoplasm)
   MetaNetX MNXR68178

91. enoyl-[acyl-carrier-protein] reductase (NADH) (n-C8:0), EC 1.3.1.9
   proton + Nicotinamide adenine dinucleotide - reduced + trans-Oct-2-enoyl-[acyl-carrier protein] => Nicotinamide adenine dinucleotide + Octanoyl-ACP (n-C8:0ACP)  (cytoplasm)
   Genes: BN373_RS15110
   MetaNetX MNXR68782

92. 6-methyl-heptanoyl-ACPmalonyl-[acyl-carrier-protein] C-acyltransferase (decarboxylating), EC 2.3.1.41
   6-methyl-heptanoyl-ACP + proton + Malonyl-[acyl-carrier protein] => 8-methyl-3-oxo-nonanoyl-ACP + acyl carrier protein + Carbon dioxide  (cytoplasm)
   Genes: BN373_RS16125 and BN373_RS16105
   MetaNetX MNXR47570

93. 8-methyl-3-oxo-nonanoyl-ACPNADP+ oxidoreductase, EC 1.1.1.100
   8-methyl-3-oxo-nonanoyl-ACP + proton + Nicotinamide adenine dinucleotide phosphate - reduced <=> 8-methyl-3-hydroxy-nonanoyl-ACP + Nicotinamide adenine dinucleotide phosphate  (cytoplasm)
   Genes: BN373_RS11755 or BN373_RS17635 or BN373_RS16115 or BN373_RS18785 or BN373_RS13370
   MetaNetX MNXR27692

94. 8-methyl-nonanoyl-ACPmalonyl-[acyl-carrier-protein] C-acyltransferase (decarboxylating), EC 2.3.1.41
   8-methyl-nonanoyl-ACP + proton + Malonyl-[acyl-carrier protein] => 10-methyl-3-oxo-undecanoyl-ACP + acyl carrier protein + Carbon dioxide  (cytoplasm)
   Genes: BN373_RS16125 and BN373_RS16105
   MetaNetX MNXR47571

95. 10-methyl-3-oxo-undecanoyl-ACPNADP+ oxidoreductase, EC 1.1.1.100
   10-methyl-3-oxo-undecanoyl-ACP + proton + Nicotinamide adenine dinucleotide phosphate - reduced <=> 10-methyl-3-hydroxy-undecanoyl-ACP + Nicotinamide adenine dinucleotide phosphate  (cytoplasm)
   Genes: BN373_RS17635 or BN373_RS16115 or BN373_RS18785 or BN373_RS13370 or BN373_RS11755
   MetaNetX MNXR27696

96. beta-ketoacyl-ACP synthase, EC 2.3.1.41
   Acetyl-ACP + proton + Malonyl-[acyl-carrier protein] => acyl carrier protein + Acetoacetyl-ACP + Carbon dioxide  (cytoplasm)
   Genes: (BN373_RS16125 and BN373_RS16105) or BN373_RS08330
   MetaNetX MNXR83172

97. 3-oxoacyl-[acyl-carrier-protein] reductase (n-C4:0), EC 1.1.1.100
   Acetoacetyl-ACP + proton + Nicotinamide adenine dinucleotide phosphate - reduced <=> (3R)-3-Hydroxyacyl-[acyl-carrier protein] + Nicotinamide adenine dinucleotide phosphate  (cytoplasm)
   Genes: BN373_RS17635 or BN373_RS16115 or BN373_RS18785 or BN373_RS13370 or BN373_RS11755
   MetaNetX MNXR74285

98. 3-hydroxyacyl-[acyl-carrier-protein] dehydratase (n-C4:0), EC 4.2.1.59
   (3R)-3-Hydroxyacyl-[acyl-carrier protein] => But-2-enoyl-[acyl-carrier protein] + Water  (cytoplasm)
   MetaNetX MNXR71008

99. enoyl-[acyl-carrier-protein] reductase (NADH) (n-C4:0), EC 1.3.1.9
   But-2-enoyl-[acyl-carrier protein] + proton + Nicotinamide adenine dinucleotide - reduced => Butyryl-ACP (n-C4:0ACP) + Nicotinamide adenine dinucleotide  (cytoplasm)
   Genes: BN373_RS15110

100. 12-methyl-trans-tridec-2-enoyl-ACPNAD+ oxidoreductase (A-specific), EC 1.3.1.9
   12-methyl-trans-tridec-2-enoyl-ACP + proton + Nicotinamide adenine dinucleotide - reduced => 12-methyl-tridecanoyl-ACP + Nicotinamide adenine dinucleotide  (cytoplasm)
   Genes: BN373_RS15110
   MetaNetX MNXR27723

101. 14-methyl-trans-pentadec-2-enoyl-ACPNAD+ oxidoreductase (A-specific), EC 1.3.1.9
   14-methyl-trans-pentadec-2-enoyl-ACP + proton + Nicotinamide adenine dinucleotide - reduced => 14-methyl-pentadecanoyl-ACP + Nicotinamide adenine dinucleotide  (cytoplasm)
   Genes: BN373_RS15110
   MetaNetX MNXR27724

102. enoyl-[acyl-carrier-protein] reductase (NADH) (n-C16:0), EC 1.3.1.9
   proton + Nicotinamide adenine dinucleotide - reduced + trans-Hexadec-2-enoyl-[acyl-carrier protein] => Nicotinamide adenine dinucleotide + Palmitoyl-ACP (n-C16:0ACP)  (cytoplasm)
   Genes: BN373_RS15110
   MetaNetX MNXR74372

103. 4-methyl-trans-pent-2-enoyl-ACPNAD+ oxidoreductase (A-specific), EC 1.3.1.9
   4-methyl-trans-pent-2-enoyl-ACP + proton + Nicotinamide adenine dinucleotide - reduced => 4-methyl-pentanoyl-ACP + Nicotinamide adenine dinucleotide  (cytoplasm)
   Genes: BN373_RS15110
   MetaNetX MNXR27719

104. 6-methyl-trans-hept-2-enoyl-ACPNAD+ oxidoreductase (A-specific), EC 1.3.1.9
   6-methyl-trans-hept-2-enoyl-ACP + proton + Nicotinamide adenine dinucleotide - reduced => 6-methyl-heptanoyl-ACP + Nicotinamide adenine dinucleotide  (cytoplasm)
   Genes: BN373_RS15110
   MetaNetX MNXR27720

105. 8-methyl-trans-non-2-enoyl-ACPNAD+ oxidoreductase (A-specific), EC 1.3.1.9
   8-methyl-trans-non-2-enoyl-ACP + proton + Nicotinamide adenine dinucleotide - reduced => 8-methyl-nonanoyl-ACP + Nicotinamide adenine dinucleotide  (cytoplasm)
   Genes: BN373_RS15110
   MetaNetX MNXR27721

106. 3-hydroxyacyl-CoA dehydratase (3-hydroxyisobutyryl-CoA), EC 4.2.1.17
   2-Methylprop-2-enoyl-CoA + Water => (S)-3-Hydroxyisobutyryl-CoA  (cytoplasm)
   Genes: BN373_RS00250 or BN373_RS08280
   MetaNetX MNXR32870

107. 2-Methylprop-2-enoyl-CoA (2-Methylbut-2-enoyl-CoA), EC 4.2.1.17
   2-methylcrotonoyl-CoA(4-) + Water <=> (2S,3S)-3-hydroxy-2-methylbutanoyl-CoA(4-)  (cytoplasm)
   Genes: BN373_RS08280 or BN373_RS00250
   MetaNetX MNXR1873

108. 3-hydroxyacyl-CoA dehydrogenase (2-Methylacetoacetyl-CoA), EC 1.1.1.35
   (2S,3S)-3-hydroxy-2-methylbutanoyl-CoA(4-) + Nicotinamide adenine dinucleotide <=> 2-methylacetoacetyl-CoA(4-) + proton + Nicotinamide adenine dinucleotide - reduced  (cytoplasm)
   Genes: (unknown gene and (BN373_RS08280 or BN373_RS00250 or BN373_RS11610)) or BN373_RS08280 or BN373_RS00250 or BN373_RS11610
   MetaNetX MNXR2909

109. Fatty-Acid- Coenzyme A Ligase (Tetradecanoate), EC 6.2.1.3
   ATP + Coenzyme A + tetradecanoate (n-C14:0) => AMP + Diphosphate + Tetradecanoyl-CoA (n-C14:0CoA)  (cytoplasm)
   Genes: WP_002910904.1 or WP_004224123.1 or BN373_RS10335

110. acyl-CoA dehydrogenase (tetradecanoyl-CoA), EC 1.3.3.6, 1.3.8.7, 1.3.8.8
   Flavin adenine dinucleotide oxidized + Tetradecanoyl-CoA (n-C14:0CoA) <=> Flavin adenine dinucleotide reduced + trans-Tetradec-2-enoyl-CoA  (cytoplasm)
   Genes: WP_004223003.1 or BN373_RS20205 or BN373_RS20215

111. 3-hydroxyacyl-CoA dehydratase (3-hydroxytetradecanoyl-CoA), EC 4.2.1.17
   (S)-3-Hydroxytetradecanoyl-CoA <=> Water + trans-Tetradec-2-enoyl-CoA  (cytoplasm)
   Genes: BN373_RS08280 or BN373_RS00250
   MetaNetX MNXR1870

112. C160 Fatty Acid Activation, EC 6.2.1.3
   ATP + Coenzyme A + Hexadecanoate (n-C16:0) => AMP + Palmitoyl-CoA (n-C16:0CoA) + Diphosphate  (cytoplasm)
   Genes: WP_002910904.1 or WP_004224123.1 or BN373_RS10335

113. acyl-CoA dehydrogenase (hexadecanoyl-CoA), EC 1.3.3.6, 1.3.8.7, 1.3.8.8
   Flavin adenine dinucleotide oxidized + Palmitoyl-CoA (n-C16:0CoA) <=> Flavin adenine dinucleotide reduced + trans-Hexadec-2-enoyl-CoA  (cytoplasm)
   Genes: BN373_RS20215 or BN373_RS20205 or WP_004223003.1

114. 3-hydroxyacyl-CoA dehydratase (3-hydroxyhexadecanoyl-CoA), EC 4.2.1.17
   (S)-3-Hydroxyhexadecanoyl-CoA <=> Water + trans-Hexadec-2-enoyl-CoA  (cytoplasm)
   Genes: BN373_RS00250 or BN373_RS08280
   MetaNetX MNXR1871

115. Fatty-Acid- Coenzyme A Ligase (Hexadecenoate)
   ATP + Coenzyme A + Hexadecenoate (n-C16:1) <=> AMP + Hexadecenoyl-CoA (n-C16:1CoA) + Diphosphate  (cytoplasm)
   Genes: BN373_RS10335 or WP_004224123.1 or WP_002910904.1
   MetaNetX MNXR99156

116. C180 Fatty Acid Activation, EC 6.2.1.3
   ATP + Coenzyme A + octadecanoate (n-C18:0) => AMP + Diphosphate + Stearoyl-CoA (n-C18:0CoA)  (cytoplasm)
   Genes: BN373_RS10335 or WP_004224123.1 or WP_002910904.1

117. C181 Fatty Acid Activation, EC 6.2.1.3
   ATP + Coenzyme A + octadecenoate (n-C18:1) => AMP + Octadecenoyl-CoA (n-C18:1CoA) + Diphosphate  (cytoplasm)
   Genes: WP_002910904.1 or BN373_RS10335 or WP_004224123.1

118. fatty-acid--CoA ligase (ANTEISO15), EC 6.2.1.3
   ATP + Coenzyme A + Fatty acid (Anteiso-C15:0) <=> fa4coa,Anteiso-C15:0 CoA Anteisopentadecanoyl-CoA + AMP + Diphosphate  (cytoplasm)
   Genes: BN373_RS10335 or WP_004224123.1 or WP_002910904.1
   MetaNetX MNXR27602

119. fatty-acid--CoA ligase (ANTEISO17), EC 6.2.1.3
   ATP + Coenzyme A + Fatty acid (Anteiso-C17:0) <=> fa12coa,Anteiso-C17:0 CoA Anteisoheptadecanoyl-CoA + AMP + Diphosphate  (cytoplasm)
   Genes: WP_002910904.1 or WP_004224123.1 or BN373_RS10335
   MetaNetX MNXR27605

120. fatty-acid--CoA ligase (ISO14), EC 6.2.1.3
   ATP + Coenzyme A + Fatty acid (Iso-C14:0) <=> AMP + fa1coa,Iso-C14:0 CoA Isotetradecanoyl-CoA + Diphosphate  (cytoplasm)
   Genes: WP_004224123.1 or BN373_RS10335 or WP_002910904.1
   MetaNetX MNXR27601

121. fatty-acid--CoA ligase (ISO15), EC 6.2.1.3
   ATP + Coenzyme A + Fatty acid (Iso-C15:0) <=> AMP + fa3coa,Iso-C15:0 CoA Isopentadecanoyl-CoA + Diphosphate  (cytoplasm)
   Genes: BN373_RS10335 or WP_004224123.1 or WP_002910904.1
   MetaNetX MNXR27603

122. fatty-acid--CoA ligase (ISO16), EC 6.2.1.3
   ATP + Coenzyme A + Fatty acid (iso-C16:0) <=> AMP + fa6coa,Iso-C16:0 CoA Isohexadecanoyl-CoA + Diphosphate  (cytoplasm)
   Genes: BN373_RS10335 or WP_004224123.1 or WP_002910904.1
   MetaNetX MNXR27604

123. fatty-acid--CoA ligase (ISO17), EC 6.2.1.3
   ATP + Coenzyme A + Fatty acid (Iso-C17:0) <=> AMP + fa11coa, Iso-C17:0 CoA Isoheptadecanoyl-CoA + Diphosphate  (cytoplasm)
   Genes: BN373_RS10335 or WP_004224123.1 or WP_002910904.1
   MetaNetX MNXR27606

124. 3-hydroxyacyl-CoA dehydrogenase (acetoacetyl-CoA), EC 1.1.1.35
   Acetoacetyl-CoA + proton + Nicotinamide adenine dinucleotide - reduced <=> (S)-3-hydroxybutanoyl-CoA(4-) + Nicotinamide adenine dinucleotide  (cytoplasm)
   Genes: (unknown gene and (BN373_RS00250 or BN373_RS11610 or BN373_RS08280)) or BN373_RS08280 or BN373_RS00250 or BN373_RS11610
   MetaNetX MNXR2899

125. 3-hydroxyacyl-CoA dehydratase (3-hydroxybutanoyl-CoA), EC 4.2.1.17
   (S)-3-hydroxybutanoyl-CoA(4-) <=> crotonoyl-CoA(4-) + Water  (cytoplasm)
   Genes: BN373_RS00250 or BN373_RS08280
   MetaNetX MNXR1863

126. 3-hydroxyacyl-CoA dehydrogenase (3-oxohexanoyl-CoA), EC 1.1.1.35
   3-Oxohexanoyl-CoA + proton + Nicotinamide adenine dinucleotide - reduced <=> (S)-3-Hydroxyhexanoyl-CoA + Nicotinamide adenine dinucleotide  (cytoplasm)
   Genes: (unknown gene and (BN373_RS08280 or BN373_RS11610 or BN373_RS00250)) or BN373_RS00250 or BN373_RS11610 or BN373_RS08280
   MetaNetX MNXR2901

127. 3-hydroxyacyl-CoA dehydrogenase (3-oxooctanoyl-CoA), EC 1.1.1.35
   3-Oxooctanoyl-CoA + proton + Nicotinamide adenine dinucleotide - reduced <=> (S)-3-Hydroxyoctanoyl-CoA + Nicotinamide adenine dinucleotide  (cytoplasm)
   Genes: ((BN373_RS00250 or BN373_RS11610 or BN373_RS08280) and unknown gene) or BN373_RS00250 or BN373_RS11610 or BN373_RS08280
   MetaNetX MNXR2902

128. 3-hydroxyacyl-CoA dehydrogenase (3-oxodecanoyl-CoA), EC 1.1.1.35
   3-Oxodecanoyl-CoA + proton + Nicotinamide adenine dinucleotide - reduced <=> (S)-3-Hydroxydecanoyl-CoA + Nicotinamide adenine dinucleotide  (cytoplasm)
   Genes: ((BN373_RS00250 or BN373_RS11610 or BN373_RS08280) and unknown gene) or BN373_RS00250 or BN373_RS11610 or BN373_RS08280
   MetaNetX MNXR2903

129. 3-hydroxyacyl-CoA dehydrogenase (3-oxododecanoyl-CoA), EC 1.1.1.35
   3-Oxododecanoyl-CoA + proton + Nicotinamide adenine dinucleotide - reduced <=> (S)-3-Hydroxydodecanoyl-CoA + Nicotinamide adenine dinucleotide  (cytoplasm)
   Genes: (unknown gene and (BN373_RS00250 or BN373_RS11610 or BN373_RS08280)) or BN373_RS08280 or BN373_RS11610 or BN373_RS00250
   MetaNetX MNXR2904

130. 3-hydroxyacyl-CoA dehydrogenase (3-oxotetradecanoyl-CoA), EC 1.1.1.35
   3-Oxotetradecanoyl-CoA + proton + Nicotinamide adenine dinucleotide - reduced <=> (S)-3-Hydroxytetradecanoyl-CoA + Nicotinamide adenine dinucleotide  (cytoplasm)
   Genes: (unknown gene and (BN373_RS08280 or BN373_RS11610 or BN373_RS00250)) or BN373_RS08280 or BN373_RS00250 or BN373_RS11610
   MetaNetX MNXR2905

131. 3-hydroxyacyl-CoA dehydrogenase (3-oxohexadecanoyl-CoA), EC 1.1.1.35
   3-oxopalmitoyl-CoA(4-) + proton + Nicotinamide adenine dinucleotide - reduced <=> (S)-3-Hydroxyhexadecanoyl-CoA + Nicotinamide adenine dinucleotide  (cytoplasm)
   Genes: ((BN373_RS00250 or BN373_RS11610 or BN373_RS08280) and unknown gene) or BN373_RS11610 or BN373_RS00250 or BN373_RS08280
   MetaNetX MNXR2906

132. 3-hydroxyadipyl-CoA dehydrogenase (NADH), EC 1.1.1.35
   (3S)-3-Hydroxyadipyl-CoA + Nicotinamide adenine dinucleotide => proton + Nicotinamide adenine dinucleotide - reduced + 3-Oxoadipyl-CoA  (cytoplasm)
   Genes: ((BN373_RS08280 or BN373_RS11610 or BN373_RS00250) and unknown gene) or BN373_RS08280 or BN373_RS11610 or BN373_RS00250
   MetaNetX MNXR60328

133. Palmitoyl Coenzyme A Hydrolase
   docosanoylcoa + Water <=> Coenzyme A + Behenic acid + proton  (cytoplasm)
   Genes: WP_004151123.1 or BN373_RS08965
   MetaNetX MNXR103463

134. Palmitoyl Coenzyme A Hydrolase, EC 3.1.2.2
   Water + tetracosanoyl-CoA (n-C24:0CoA) <=> Coenzyme A + proton + lignocerate  (cytoplasm)
   Genes: WP_004151123.1 or BN373_RS08965

135. RE3237
   Water + nervonyl coenzyme A <=> Coenzyme A + proton + nervonate  (cytoplasm)
   Genes: BN373_RS08965 or WP_004151123.1
   MetaNetX MNXR103843

136. RE3238
   11-cis-eicosenoyl-CoA + Water <=> Eicosenoic acid + Coenzyme A + proton  (cytoplasm)
   Genes: WP_004151123.1 or BN373_RS08965
   MetaNetX MNXR103844

137. RE3239
   cis-13-docosenoyl-CoA + Water <=> Coenzyme A + docosenoic acid (C22:1) + proton  (cytoplasm)
   Genes: WP_004151123.1 or BN373_RS08965
   MetaNetX MNXR103845